One subsystem of KBase model GCF_001314305.1, a genome-scale metabolic model of Stenotrophomonas acidaminiphila: 15 reactions and 21 genes.
The model file names no subsystems; reactions are grouped by the subsystem or pathway that their identifiers have in BiGG, VMH, KEGG or MetaCyc, so a group may be only a fragment of its pathway.

reaction | equation | compartment | EC | gene rule | PMID
ATP:D-ribose 5-phosphotransferase | ATP + D-Ribose <=> ADP + H+ + ribose-5-phosphate | cytosol | 2.7.1.15 | AOT14_RS02615 and AOT14_RS14475 and AOT14_RS11490 | -
D-ribose-5-phosphate aldose-ketose-isomerase | ribose-5-phosphate <=> D-Ribulose5-phosphate | cytosol | 5.3.1.6 | AOT14_RS13925 | -
D-Ribulose-5-phosphate 3-epimerase | D-Ribulose5-phosphate <=> D-Xylulose5-phosphate | cytosol | 5.1.3.1 | AOT14_RS15900 | -
D-Xylulose 5-phosphate D-glyceraldehyde-3-phosphate-lyase (adding phosphate; acetyl-phosphate-forming) | Phosphate + D-Xylulose5-phosphate => H2O + Glyceraldehyde3-phosphate + Acetylphosphate | cytosol | 4.1.2.22, 4.1.2.9 | AOT14_RS10430 and AOT14_RS15830 | -
2-dehydro-3-deoxy-D-gluconate-6-phosphate D-glyceraldehyde-3-phosphate-lyase | 2-Keto-3-deoxy-6-phosphogluconate <=> Pyruvate + Glyceraldehyde3-phosphate | cytosol | 4.1.2.-, 4.1.2.14 | AOT14_RS08035 and AOT14_RS00105 | -
sedoheptulose-7-phosphate:D-glyceraldehyde-3-phosphate glyceronetransferase | Glyceraldehyde3-phosphate + Sedoheptulose7-phosphate <=> D-fructose-6-phosphate + D-Erythrose4-phosphate | cytosol | 2.2.1.2 | AOT14_RS14280 and AOT14_RS11470 | -
Sedoheptulose-7-phosphate:D-glyceraldehyde-3-phosphate glycolaldehyde transferase | Glyceraldehyde3-phosphate + Sedoheptulose7-phosphate <=> ribose-5-phosphate + D-Xylulose5-phosphate | cytosol | 2.2.1.1 | AOT14_RS13735 | -
ATP:D-ribose-5-phosphate diphosphotransferase | ATP + ribose-5-phosphate <=> AMP + H+ + PRPP | cytosol | 2.7.6.1 | AOT14_RS04030 and AOT14_RS09040 and AOT14_RS15825 | -
ATP:2-dehydro-3-deoxy-D-gluconate 6-phosphotransferase | ATP + 2-keto-3-deoxygluconate <=> ADP + H+ + 2-Keto-3-deoxy-6-phosphogluconate | cytosol | 2.7.1.178, 2.7.1.45 | AOT14_RS00110 | -
Deoxyribokinase | ADP + H+ + deoxyribose-5-phosphate <=> ATP + Thyminose | cytosol | 2.7.1.15 | AOT14_RS02615 and AOT14_RS14475 and AOT14_RS11490 | -
beta-D-Glucose-6-phosphate:NADP+ 1-oxoreductase | NADP + beta-D-Glucose 6-phosphate <=> NADPH + H+ + 6-phospho-D-glucono-1-5-lactone | cytosol | 1.1.1.49 | AOT14_RS08055 | -
6-Phospho-D-glucono-1,5-lactone lactonohydrolase | H2O + 6-phospho-D-glucono-1-5-lactone => H+ + 6-Phospho-D-gluconate | cytosol | 3.1.1.31 | AOT14_RS08045 | -
6-Phospho-D-gluconate hydro-lyase(2-dehydro-3-deoxy-6-phospho-D-gluconate-forming) | 6-Phospho-D-gluconate => H2O + 2-Keto-3-deoxy-6-phosphogluconate | cytosol | 4.2.1.12 | AOT14_RS08040 | -
6-Phospho-D-gluconate:NADP+ 2-oxidoreductase (decarboxylating) | NADP + 6-Phospho-D-gluconate => NADPH + CO2 + D-Ribulose5-phosphate | cytosol | 1.1.1.351, 1.1.1.44 | AOT14_RS03405 | -
D-Glucono-1,5-lactone lactonohydrolase | H2O + Gluconolactone => H+ + GLCN | cytosol | 3.1.1.17 | AOT14_RS14320 | -

Subsystem: Pentose phosphate pathway